Listeria innocua Clip11262 SEED model (ModelSEED/ProjectNotebooks): De Novo Purine Biosynthesis
Organism: Listeria innocua Clip11262
11 reactions and 14 genes.

1. IMP 1,2-hydrolase (decyclizing), EC 3.5.4.10
   H2O + IMP <-> FAICAR  (cytosol)
   Genes: peg.1864

2. 10-Formyltetrahydrofolate:5'-phosphoribosyl-5-amino-4-, EC 2.1.2.3
   10-Formyltetrahydrofolate + AICAR <-> Tetrahydrofolate + FAICAR  (cytosol)
   Genes: peg.1864

3. 10-Formyltetrahydrofolate:5'-phosphoribosylglycinamide, EC 2.1.2.2
   10-Formyltetrahydrofolate + GAR <-> H+ + Tetrahydrofolate + N-Formyl-GAR  (cytosol)
   Genes: peg.1865

4. 5'-Phosphoribosylformylglycinamide:L-glutamine amido-ligase, EC 6.3.5.3
   H2O + ATP + L-Glutamine + N-Formyl-GAR -> ADP + Phosphate + L-Glutamate + H+ + 5'-Phosphoribosylformylglycinamidine  (cytosol)
   Genes: peg.1868 and peg.1869 and peg.1870

5. 2-(Formamido)-N1-(5-phosphoribosyl)acetamidine cyclo-ligase, EC 6.3.3.1
   ATP + 5'-Phosphoribosylformylglycinamidine <-> ADP + Phosphate + H+ + AIR  (cytosol)
   Genes: peg.1866

6. 1-(5-Phosphoribosyl)-5-amino-4-carboxyimidazole:L-aspartate ligase, EC 6.3.2.6
   ATP + L-Aspartate + 5'-Phosphoribosyl-4-carboxy-5-aminoimidazole -> ADP + Phosphate + 2 H+ + SAICAR  (cytosol)
   Genes: peg.1871

7. 1-(5'-Phosphoribosyl)-5-amino-4-(N-succinocarboxamide)-imidazole, EC 4.3.2.2
   SAICAR <-> Fumarate + AICAR  (cytosol)
   Genes: peg.1872

8. ATP:D-ribose-5-phosphate pyrophosphotransferase, EC 2.7.6.1
   ATP + ribose-5-phosphate <-> AMP + PRPP  (cytosol)
   Genes: (peg.236) or (peg.505)

9. 5-Phosphoribosylamine:pyrophosphate phosphoribosyltransferase, EC 2.4.2.14
   H2O + L-Glutamine + PRPP -> PPi + L-Glutamate + 5-Phosphoribosylamine  (cytosol)
   Genes: peg.1867

10. 5-Phospho-D-ribosylamine:glycine ligase (ADP-forming), EC 6.3.4.13
   ATP + Glycine + 5-Phosphoribosylamine -> ADP + Phosphate + H+ + GAR  (cytosol)
   Genes: peg.1863

11. 1-(5-Phospho-D-ribosyl)-5-amino-4-imidazolecarboxylate carboxy-lyase, EC 4.1.1.21
   H+ + 5'-Phosphoribosyl-4-carboxy-5-aminoimidazole -> CO2 + AIR  (cytosol)
   Genes: peg.1873 and peg.1874

Genes: peg.1868, peg.1869, peg.1870, peg.1865, peg.1866, peg.1864, peg.1863, peg.1867, peg.1872, peg.1871, peg.236, peg.505, peg.1873, peg.1874